One subsystem of AGORA2 Staphylococcus aureus M1034, a genome-scale metabolic model of Staphylococcus aureus M1034, version 2.01: 11 reactions and 11 genes.

1. adenylsuccinate lyase, EC 4.3.2.2
   N6-(1,2-Dicarboxyethyl)-AMP <-> AMP + Fumarate  (cytosol)
   Genes: WUS_RS09495

2. adenylosuccinate lyase, EC 4.3.2.2
   (S)-2-[5-Amino-1-(5-phospho-D-ribosyl)imidazole-4-carboxamido]succinate <-> 5-Amino-1-(5-Phospho-D-ribosyl)imidazole-4-carboxamide + Fumarate  (cytosol)
   Genes: WUS_RS09495

3. Phosphoribosylaminoimidazolecarboxamide Formyltransferase, EC 2.1.2.3
   10-Formyltetrahydrofolate + 5-Amino-1-(5-Phospho-D-ribosyl)imidazole-4-carboxamide <-> 5-Formamido-1-(5-phospho-D-ribosyl)imidazole-4-carboxamide + 5,6,7,8-Tetrahydrofolate  (cytosol)
   Genes: 1169259.3.2021_12.peg

4. IMP Cyclohydrolase, EC 2.1.2.3, 3.5.4.10
   H2O + IMP <-> 5-Formamido-1-(5-phospho-D-ribosyl)imidazole-4-carboxamide  (cytosol)
   Genes: 1169259.3.2021_12.peg

5. Glutamine Phosphoribosyldiphosphate Amidotransferase, EC 2.4.2.14
   L-glutamine + H2O + 5-Phospho-alpha-D-ribose 1-diphosphate -> L-glutamate + Diphosphate + 5-Phospho-beta-D-ribosylamine  (cytosol)
   Genes: 1169259.3.2024.peg

6. phosphoribosylglycinamide synthetase, EC 6.3.4.13
   ATP + Glycine + 5-Phospho-beta-D-ribosylamine -> ADP + N1-(5-Phospho-D-ribosyl)glycinamide + H+ + phosphate  (cytosol)
   Genes: 1169259.3.2020.peg

7. phosphoribosylglycinamide formyltransferase, irreversible, EC 2.1.2.2
   10-Formyltetrahydrofolate + N1-(5-Phospho-D-ribosyl)glycinamide -> N2-Formyl-N1-(5-phospho-D-ribosyl)glycinamide + H+ + 5,6,7,8-Tetrahydrofolate  (cytosol)
   Genes: 1169259.3.2022_3.peg

8. Phosphoribosylformylglycinamidine Synthase, EC 6.3.5.3
   ATP + N2-Formyl-N1-(5-phospho-D-ribosyl)glycinamide + L-glutamine + H2O -> ADP + 2-(Formamido)-N1-(5-phospho-D-ribosyl)acetamidine + L-glutamate + H+ + phosphate  (cytosol)
   Genes: 1169259.3.2025_5.peg or 1169259.3.2026_6.peg or 1169259.3.2027_7.peg

9. phosphoribosylaminoimidazole synthase, EC 6.3.3.1
   ATP + 2-(Formamido)-N1-(5-phospho-D-ribosyl)acetamidine -> ADP + 5-amino-1-(5-phospho-D-ribosyl)imidazole + 2 H+ + phosphate  (cytosol)
   Genes: 1169259.3.2023_8.peg

10. Phosphoribosylaminoimidazole carboxylase, EC 4.1.1.21
   5-amino-1-(5-phospho-D-ribosyl)imidazole + ATP + Bicarbonate -> 5-amino-1-(5-phospho-D-ribosyl)imidazole-4-carboxylate + ADP + H+ + phosphate  (cytosol)
   Genes: 1169259.3.2029_15.peg

11. phosphoribosylaminoimidazolesuccinocarboxamide synthase, EC 6.3.2.6
   5-amino-1-(5-phospho-D-ribosyl)imidazole-4-carboxylate + L-aspartate + ATP -> (S)-2-[5-Amino-1-(5-phospho-D-ribosyl)imidazole-4-carboxamido]succinate + ADP + H+ + phosphate  (cytosol)
   Genes: 1169259.3.2028_10.peg

Genes: WUS_RS09495, 1169259.3.2021_12.peg, 1169259.3.2029_15.peg, 1169259.3.2022_3.peg, 1169259.3.2024.peg, 1169259.3.2020.peg, 1169259.3.2023_8.peg, 1169259.3.2028_10.peg, 1169259.3.2025_5.peg, 1169259.3.2026_6.peg, 1169259.3.2027_7.peg

Subsystem: Purine synthesis